One subsystem of AGORA2 Staphylococcus aureus subsp aureus MRSA131, a genome-scale metabolic model of Staphylococcus aureus subsp aureus MRSA131, version 2.01: 3 reactions and 1 gene.

1. Myo-Inositol 1-Phosphatase, EC 3.1.3.25
   Water + 1D-myo-inositol 1-phosphate(2-) → myo-inositol + hydrogenphosphate  (cytosol)
   Genes: HMPREF9528_RS07345

2. Myo-Inositol 3-Phosphatase, EC 3.1.3.25
   Water + 1D-myo-inositol 3-phosphate(2-) → myo-inositol + hydrogenphosphate  (cytosol)
   Genes: HMPREF9528_RS07345

3. Myo-Inositol 4-Phosphatase, EC 3.1.3.25
   Water + 1D-myo-inositol 4-phosphate(2-) → myo-inositol + hydrogenphosphate  (cytosol)
   Genes: HMPREF9528_RS07345

Subsystem: Inositol phosphate metabolism